One subsystem of universe_gramneg (cdanielmachado/carveme), a genome-scale metabolic model of an organism or community that the file does not name: 7 reactions.
The model file names no subsystems; reactions are grouped by the subsystem or pathway that their identifiers have in BiGG, VMH, KEGG or MetaCyc, so a group may be only a fragment of its pathway.

reaction | equation | compartment | EC | gene rule | PMID
4 amino 5 hydroxymethyl 2 methylpyrimidine synthetase | 5-amino-1-(5-phospho-D-ribosyl)imidazole + H2O => 4-Amino-5-hydroxymethyl-2-methylpyrimidine + Glycolaldehyde + 0.5 O2 + Phosphate | cytosol | - | - | -
Biotin synthase | Dethiobiotin + 2 Sulfur => Biotin + Hydrogen sulfide | cytosol | 2.8.1.6 | - | -
Heme B synthesis reaction | Fe2+ + Protoporphyrin => 2 H+ + Protoheme | cytosol | 4.99.1.1 | - | -
Uroporphyrinogen methyltransferase | 2 S-Adenosyl-L-methionine + Uroporphyrinogen III => 2 S-Adenosyl-L-homocysteine + 2 H+ + Dihydrosirohydrochlorin | cytosol | 2.1.1.107 | - | -
Sirohydrochlorin dehydrogenase  NAD | Nicotinamide adenine dinucleotide + Dihydrosirohydrochlorin => H+ + Nicotinamide adenine dinucleotide - reduced + Sirohydrochlorin | cytosol | 1.3.1.76 | - | -
Sirohydrochlorin ferrochetalase | Fe2+ + Sirohydrochlorin => 2 H+ + Siroheme | cytosol | 4.99.1.4 | - | -
Lumped reaction for synthesis of pime | 3 O2 + Pimelate => 2 H2O + H+ + Oxaloacetate + Pyruvate | cytosol | - | - | -

Subsystem: Coenzymes and prosthetic groups